# Pantothenate and CoA biosynthesis - Paenibacillus polymyxa E681
KEGG pathway ppy00770
Organism: Paenibacillus polymyxa E681 (Prokaryotes > Bacteria > Bacilli > Paenibacillus)
Derived from the reference map by orthology, which does not show that the pathway is active here.
Class: Metabolism > Metabolism of cofactors and vitamins

## Pantothenate biosynthesis, valine/L-aspartate => pantothenate (module M00119, complete in this genome)
(1) L-Valine <=> 3-Methyl-2-oxobutanoic acid. L-Valine + 2-Oxoglutarate <=> 3-Methyl-2-oxobutanoic acid + L-Glutamate (R01214, EC 2.6.1.42). Catalysed by branched-chain amino acid aminotransferase: PPE_03649.
(2) 3-Methyl-2-oxobutanoic acid => 2-Dehydropantoate. 5,10-Methylenetetrahydrofolate + 3-Methyl-2-oxobutanoic acid + H2O <=> Tetrahydrofolate + 2-Dehydropantoate (R01226, EC 2.1.2.11). Catalysed by 3-methyl-2-oxobutanoate hydroxymethyltransferase: panB (PPE_02713).
(3) 2-Dehydropantoate <=> (R)-Pantoate. (R)-Pantoate + NADP+ <=> 2-Dehydropantoate + NADPH + H+ (R02472, EC 1.1.1.169). Catalysed by 2-dehydropantoate 2-reductase: PPE_00629.
(4) New starting compound: L-Aspartate => beta-Alanine. L-Aspartate <=> beta-Alanine + CO2 (R00489, EC 4.1.1.11). Catalysed by aspartate 1-decarboxylase: PPE_02711.
(5) (R)-Pantoate + beta-Alanine => Pantothenate. ATP + (R)-Pantoate + beta-Alanine <=> AMP + Diphosphate + Pantothenate (R02473, EC 6.3.2.1). Catalysed by pantoate--beta-alanine ligase: PPE_02712.

## Coenzyme A biosynthesis, pantothenate => CoA (module M00120, complete in this genome)
(1) Pantothenate => D-4'-Phosphopantothenate. ATP + Pantothenate <=> ADP + D-4'-Phosphopantothenate (R03018, EC 2.7.1.33). Catalysed by type III pantothenate kinase: PPE_00061.
(2) D-4'-Phosphopantothenate => (R)-4'-Phosphopantothenoyl-L-cysteine. CTP + D-4'-Phosphopantothenate + L-Cysteine <=> CMP + Diphosphate + (R)-4'-Phosphopantothenoyl-L-cysteine (R04231, EC 6.3.2.5). Catalysed by phosphopantothenoylcysteine decarboxylase / phosphopantothenate---cysteine ligase: PPE_02920.
(3) (R)-4'-Phosphopantothenoyl-L-cysteine => Pantetheine 4'-phosphate. (R)-4'-Phosphopantothenoyl-L-cysteine <=> Pantetheine 4'-phosphate + CO2 (R03269, EC 4.1.1.36). Catalysed by phosphopantothenoylcysteine decarboxylase / phosphopantothenate---cysteine ligase: PPE_02920.
(4) Pantetheine 4'-phosphate <=> Dephospho-CoA. ATP + Pantetheine 4'-phosphate <=> Diphosphate + Dephospho-CoA (R03035, EC 2.7.7.3). Catalysed by pantetheine-phosphate adenylyltransferase: PPE_01839.
(5) Dephospho-CoA => CoA. ATP + Dephospho-CoA <=> ADP + CoA (R00130, EC 2.7.1.24). Catalysed by dephospho-CoA kinase: PPE_01599.

## Further reactions
- 3-Aminopropanal => beta-Alanine. 3-Aminopropanal + NAD+ + H2O <=> beta-Alanine + NADH + H+ (R00904, EC 1.2.1.3). Catalysed by aldehyde dehydrogenase (NAD+): fusE (PPE_00079).
- CoA + Apo-[acyl-carrier protein] => Acyl-carrier protein + Adenosine 3',5'-bisphosphate. CoA + Apo-[acyl-carrier protein] <=> Adenosine 3',5'-bisphosphate + Acyl-carrier protein (R01625, EC 2.7.8.7, 2.7.8.-). Catalysed by holo-[acyl-carrier protein] synthase: PPE_00693; 4'-phosphopantetheinyl transferase: PPE_01477, PPE_03018.
- Pyruvate => (S)-2-Acetolactate. (S)-2-Acetolactate + CO2 <=> 2 Pyruvate (R00226, EC 2.2.1.6). Catalysed by acetolactate synthase I/II/III large subunit: fusD (PPE_00080), PPE_01370, PPE_02046; acetolactate synthase I/III small subunit: PPE_01371.
- (S)-2-Acetolactate => (R)-2,3-Dihydroxy-3-methylbutanoate. (R)-2,3-Dihydroxy-3-methylbutanoate + NADP+ <=> (S)-2-Acetolactate + NADPH + H+ (R04439, EC 1.1.1.86). Catalysed by ketol-acid reductoisomerase: PPE_01372.
- (R)-2,3-Dihydroxy-3-methylbutanoate => 3-Methyl-2-oxobutanoic acid. (R)-2,3-Dihydroxy-3-methylbutanoate <=> 3-Methyl-2-oxobutanoic acid + H2O (R04441, EC 4.2.1.9). Catalysed by dihydroxy-acid dehydratase: PPE_03565.
- 3-Ureidopropionate => beta-Alanine. 3-Ureidopropionate + H2O <=> beta-Alanine + CO2 + Ammonia (R00905, EC 3.5.1.6). Catalysed by beta-ureidopropionase / N-carbamoyl-L-amino-acid hydrolase: PPE_02234.
- Pantetheine => Pantetheine 4'-phosphate. ATP + Pantetheine <=> ADP + Pantetheine 4'-phosphate (R02971, EC 2.7.1.33). Catalysed by type III pantothenate kinase: PPE_00061.
- N-((R)-Pantothenoyl)-L-cysteine => (R)-4'-Phosphopantothenoyl-L-cysteine. ATP + N-((R)-Pantothenoyl)-L-cysteine <=> ADP + (R)-4'-Phosphopantothenoyl-L-cysteine (R04391, EC 2.7.1.33). Catalysed by type III pantothenate kinase: PPE_00061.

## Modules complete in this genome
- Valine/isoleucine biosynthesis, pyruvate => valine / 2-oxobutanoate => isoleucine (M00019)
- Pantothenate biosynthesis, valine/L-aspartate => pantothenate (M00119)
- Coenzyme A biosynthesis, pantothenate => CoA (M00120)
